Thiamine metabolism in an organism or community that the file does not name
Subsystem of 1496.6007.PATRIC.KEGGprot.bhi (csbl/cdifficile_diet_interactions), a genome-scale metabolic model of an organism or community that the file does not name. It holds 9 reactions and 16 genes.
The model file names no subsystems; reactions are grouped by the subsystem or pathway that their identifiers have in BiGG, VMH, KEGG or MetaCyc, so a group may be only a fragment of its pathway.
Identifiers like bthi:BTK_04255 are KEGG genes, often of other species, which seem to stand in for this genome's matching genes.

1. 2-(2-carboxy-4-methylthiazol-5-yl)ethyl phosphate isomerase (rxn16823_c), EC 5.3.99.10
   (2R,5Z)-4-methyl-5-[2-(phosphonatooxy)ethylidene]-2,5-dihydro-1,3-thiazole-2-carboxylate -> 2-(2-Carboxy-4-methylthiazol-5-yl)ethyl phosphate  (cytosol)
   Genes: bthi:BTK_04255

2. Hydroxymethylpyrimidine Kinase (Phosphorylating) (rxn28046_c), EC 2.7.1.49
   Toxopyrimidine + ATP <-> ADP + H+ + 4-Amino-5-phosphomethyl-2-methylpyrimidine  (cytosol)
   Genes: cdf:CD630_15990

3. Hydroxymethylpyrimidine Phosphokinase (rxn28109_c), EC 2.7.4.7
   4-Amino-5-phosphomethyl-2-methylpyrimidine + ATP <-> ADP + 4-Amino-2-methyl-5-diphosphomethylpyrimidine  (cytosol)
   Genes: cdf:CD630_15990

4. Tmp-Ppase (rxn29006_c), EC 2.5.1.3
   4-Methyl-5--2-phosphoethyl-thiazole + 4-Amino-2-methyl-5-diphosphomethylpyrimidine + H+ <-> PPi + Thiamine phosphate  (cytosol)
   Genes: pbj:VN24_01925 or cdf:CD630_17060 or cdf:CD630_16010

5. Rxnqt-4191.D (rxn33098_c), EC 3.1.3.-, 3.1.3.100, 3.1.3.2
   Thiamine phosphate + H2O -> Phosphate + H+ + Thiamin  (cytosol)
   Genes: cdf:CD630_25760 or llm:llmg_1854 or ddh:Desde_2778 or psuu:Psuf_007680 or pdc:CDIF630_03668

6. Thiamine Pyrophosphokinase (rxn32226_c), EC 2.7.6.2
   Thiamin + ATP <-> TPP + AMP + H+  (cytosol)
   Genes: jpo:G7058_02120 or cdf:CD630_25740

7. Thiamin Diphosphate Phosphohydrolase (rxn31790_c), EC 3.6.1.15
   H2O + TPP <-> Phosphate + H+ + Thiamine phosphate  (cytosol)
   Genes: cdf:CD630_25760 or ddh:Desde_2778 or psuu:Psuf_007680 or pdc:CDIF630_03668

8. Hydroxyethylthiazole Kinase (rxn31983_c), EC 2.7.1.50
   4-Methyl-5--2-hydroxyethyl-thiazole + ATP <-> ADP + H+ + 4-Methyl-5--2-phosphoethyl-thiazole  (cytosol)
   Genes: bmet:BMMGA3_07545 or beo:BEH_07000 or cdf:CD630_16000

9. 1-Deoxy-D-Xylulose-5-Phosphate Synthase (rxn27845_c), EC 2.2.1.7
   Pyruvate + H+ + Glyceraldehyde3-phosphate -> CO2 + 1-deoxy-D-xylulose5-phosphate  (cytosol)
   Genes: cdf:CD630_12070